Lactobacillus reuteri strain JCM 1081 (Tjmoutinho/Lactobacillus): Glycolysis / Gluconeogenesis
Organism: Limosilactobacillus reuteri
20 reactions and 32 genes.
The model file names no subsystems; reactions are grouped by the subsystem or pathway that their identifiers have in BiGG, VMH, KEGG or MetaCyc, so a group may be only a fragment of its pathway.

- Oxaloacetate + ITP ⇌ CO2 + Phosphoenolpyruvate + IDP in the cytosol. ITP:oxaloacetate carboxy-lyase (adding ITP; phosphoenolpyruvate-forming) (EC 4.1.1.32), encoded by 1598_._309_._peg_._441.
- ATP + Pyruvate ⇌ ADP + Phosphoenolpyruvate + H+ in the cytosol. ATP:pyruvate 2-O-phosphotransferase (EC 2.7.1.40), encoded by 1598_._309_._peg_._826.
- 2-Phospho-D-glycerate ⇌ H2O + Phosphoenolpyruvate in the cytosol. 2-phospho-D-glycerate hydro-lyase (phosphoenolpyruvate-forming) (EC 4.2.1.11), encoded by 1598_._309_._peg_._2100.
- NAD + Phosphate + Glyceraldehyde3-phosphate ⇌ NADH + H+ + 1,3-Bisphospho-D-glycerate in the cytosol. D-Glyceraldehyde-3-phosphate:NAD+ oxidoreductase(phosphorylating) (EC 1.2.1.12, 1.2.1.59), encoded by 1598_._309_._peg_._2097.
- ATP + 3-Phosphoglycerate ⇌ ADP + 1,3-Bisphospho-D-glycerate in the cytosol. ATP:3-phospho-D-glycerate 1-phosphotransferase (EC 2.7.2.3), encoded by 1598_._309_._peg_._2098.
- H+ + 1,3-Bisphospho-D-glycerate ⇌ DPG in the cytosol. 3-phospho-D-glycerate 1,2-phosphomutase (EC 5.4.2.1, 5.4.2.4), encoded by 1598_._309_._peg_._2075.
- Oxaloacetate + GTP → CO2 + GDP + Phosphoenolpyruvate in the cytosol. GTP:oxaloacetate carboxy-lyase (adding GTP;phosphoenolpyruvate-forming) (EC 4.1.1.32), encoded by 1598_._309_._peg_._441.
- NAD + L-Lactate ⇌ NADH + Pyruvate + H+ in the cytosol. (S)-Lactate:NAD+ oxidoreductase (EC 1.1.1.27), encoded by (1598_._309_._peg_._1128 or 1598_._309_._peg_._1167 or 1598_._309_._peg_._128 or 1598_._309_._peg_._1364 or 1598_._309_._peg_._1757 or 1598_._309_._peg_._191 or 1598_._309_._peg_._2275 or 1598_._309_._peg_._2278) or (1598_._309_._peg_._1128 or 1598_._309_._peg_._1167 or 1598_._309_._peg_._128 or 1598_._309_._peg_._1364 or 1598_._309_._peg_._1757 or 1598_._309_._peg_._191 or 1598_._309_._peg_._2275 or 1598_._309_._peg_._2278).
- Pyruvate + TPP + H+ → CO2 + 2-Hydroxyethyl-ThPP in the cytosol. pyruvate:thiamin diphosphate acetaldehydetransferase (decarboxylating) (EC 1.2.4.1, 2.2.1.6, 4.1.1.1), encoded by 1598_._309_._peg_._1044 or (1598_._309_._peg_._59 and 1598_._309_._peg_._60).
- Lipoamide + 2-Hydroxyethyl-ThPP ⇌ TPP + S-Acetyldihydrolipoamide in the cytosol. 2-(alpha-Hydroxyethyl)thiamine diphosphate:lipoamide (EC 1.2.4.1), encoded by 1598_._309_._peg_._59 and 1598_._309_._peg_._60.
- Acetyl-CoA + Dihydrolipoamide ⇌ CoA + S-Acetyldihydrolipoamide in the cytosol. acetyl-CoA:enzyme N6-(dihydrolipoyl)lysine S-acetyltransferase (EC 2.3.1.12), encoded by 1598_._309_._peg_._61.
- Glyceraldehyde3-phosphate ⇌ Glycerone-phosphate in the cytosol. D-glyceraldehyde-3-phosphate aldose-ketose-isomerase (EC 5.3.1.1), encoded by 1598_._309_._peg_._1193 or 1598_._309_._peg_._2099 or 1598_._309_._peg_._2258.
- 2 H+ + 2 Glucose-1-phosphate ⇌ D-Glucose + alpha-D-glucose-1,6-biphosphate in the cytosol. D-Glucose-1-phosphate:D-glucose-1-phosphate 6-phosphotransferase (EC 2.7.1.41), encoded by 1598_._309_._peg_._1603.
- D-Glucose ⇌ beta-D-Glucose in the cytosol. D-glucose 1-epimerase (EC 5.1.3.3), encoded by 1598_._309_._peg_._587.
- ATP + beta-D-Glucose ⇌ ADP + H+ + beta-D-Glucose 6-phosphate in the cytosol. ATP:beta-D-glucose 6-phosphotransferase (EC 2.7.1.1, 2.7.1.2), encoded by 1598_._309_._peg_._476.
- beta-D-Glucose 6-phosphate ⇌ D-fructose-6-phosphate in the cytosol. beta-D-Glucose 6-phosphate ketol-isomerase (EC 5.3.1.9), encoded by 1598_._309_._peg_._2230.
- D-glucose-6-phosphate ⇌ beta-D-Glucose 6-phosphate in the cytosol. alpha-D-Glucose 6-phosphate ketol-isomerase (EC 5.1.3.15, 5.3.1.9), encoded by 1598_._309_._peg_._2230.
- 2-Phospho-D-glycerate ⇌ 3-Phosphoglycerate in the cytosol. 2-Phospho-D-glycerate 2,3-phosphomutase (EC 5.4.2.1, 5.4.2.11, 5.4.2.12), encoded by 1598_._309_._peg_._1064 or 1598_._309_._peg_._1322.
- NAD + Ethanol ⇌ NADH + H+ + Acetaldehyde in the cytosol. Ethanol:NAD+ oxidoreductase (EC 1.1.1.1, 1.1.1.71), encoded by (1598_._309_._peg_._1288 or 1598_._309_._peg_._2313 or 1598_._309_._peg_._2382 or 1598_._309_._peg_._582) or (1598_._309_._peg_._1288 or 1598_._309_._peg_._2313 or 1598_._309_._peg_._2382 or 1598_._309_._peg_._582).
- Glucose-1-phosphate ⇌ D-glucose-6-phosphate in the cytosol. alpha-D-Glucose 1-phosphate 1,6-phosphomutase (EC 5.4.2.2, 5.4.2.5), encoded by 1598_._309_._peg_._950.